P3_A9 (Mvgnu/glyclact): Energy Production and Conversion
Organism: an organism or community that the file does not name
10 reactions and 11 genes.
The model file names no subsystems; reactions are grouped by the subsystem or pathway that their identifiers have in BiGG, VMH, KEGG or MetaCyc, so a group may be only a fragment of its pathway.

1. Acetyl-CoA synthetase (ACS_1)
   Acetate + ATP + CoA => Acetyl-CoA + AMP + Diphosphate  (cytosol)
   Genes: IEIDKBMP_03841

2. FADH2 dehydrogenase (menaquinone 7 as acceptor) (FADH2D)
   FADH2 + Menaquinone 7 => FAD + Menaquinol 7  (cytosol)
   Genes: IEIDKBMP_06249

3. Glyceraldehyde-3-phosphate dehydrogenase (GAPD_1)
   Glyceraldehyde 3-phosphate + NAD+ + Phosphate => 3-Phospho-D-glyceroyl phosphate + NADH + H+  (cytosol)
   Genes: IEIDKBMP_05680

4. Isocitrate:NADP+ oxidoreductase (decarboxylating) (ICITRED)
   Isocitrate + NADP+ <=> H+ + NADPH + Oxalosuccinate  (cytosol)
   Genes: IEIDKBMP_02293

5. Oxalosuccinate carboxy-lyase (2-oxoglutarate-forming) (OSUCCL)
   H+ + Oxalosuccinate => 2-Oxoglutarate + CO2  (cytosol)
   Genes: IEIDKBMP_02293

6. Lactate-quinone oxidoreductase (L_LACD3_1)
   L-Lactate + Menaquinone 7 => Menaquinol 7 + Pyruvate  (cytosol)
   Genes: IEIDKBMP_03406

7. Acetolactate synthase (ACLS_a), EC 2.2.1.6
   H+ + Pyruvate + Thiamine diphosphate => CO2 + Hydroxy ethyl Thiamin diphosphate  (cytosol)
   Genes: IEIDKBMP_02586 and IEIDKBMP_02587

8. Malate dehydrogenase (menaquinone 7 as acceptor) (MDH3_1)
   L-Malate + Menaquinone 7 => Menaquinol 7 + Oxaloacetate  (cytosol)
   Genes: IEIDKBMP_03406

9. Phosphofructokinase (s7p) (PFK_4)
   ATP + Sedoheptulose 7-phosphate => ADP + Sedoheptulose 1,7-bisphosphate + H+  (cytosol)
   Genes: IEIDKBMP_00073

10. Succinate dehydrogenase dehydrogenase (menaquinone 8 as acceptor) (SUCD2)
   FAD + 2 H+ + Menaquinone 7 + Succinate => FADH2 + Fumarate + Menaquinol 7  (cytosol)
   Genes: IEIDKBMP_04821 and IEIDKBMP_04822 and IEIDKBMP_04823